Pyruvate metabolism in Gardnerella vaginalis
Subsystem of 2702.338 (emmamglass/bacterialvaginosis_interactions), a genome-scale metabolic model of Gardnerella vaginalis. It holds 4 reactions and 4 genes.
The model file names no subsystems; reactions are grouped by the subsystem or pathway that their identifiers have in BiGG, VMH, KEGG or MetaCyc, so a group may be only a fragment of its pathway.
Identifiers like gva:HMPREF0424_0607 are KEGG genes, often of other species, which seem to stand in for this genome's matching genes.

1. NTP:pyruvate O2-phosphotransferase, EC 2.7.1.40
   NTP + Pyruvate <-> NDP + Phosphoenolpyruvate + H+  (cytosol)
   Genes: gva:HMPREF0424_0607

2. Phosphoenolpyruvate Carboxylase, EC 4.1.1.31
   H2O + CO2 + Phosphoenolpyruvate <-> Phosphate + Oxaloacetate + H+  (cytosol)
   Genes: gva:HMPREF0424_0018

3. Glyoxalase Ii, EC 3.1.2.6
   (R)-S-Lactoylglutathione + H2O <-> GSH + D-Lactate + H+  (cytosol)
   Genes: hde:HDEF_2129

4. Pyruvate Formate Lyase, EC 2.3.1.54
   CoA + Pyruvate <-> Acetyl-CoA + Formate  (cytosol)
   Genes: gva:HMPREF0424_0886